Primary amine metabolism in Escherichia coli EC1870
Subsystem of AGORA2 Escherichia coli EC1870, a genome-scale metabolic model of Escherichia coli EC1870, version 2.01. It holds 3 reactions and 4 genes.

1. Octopamine hydro-lyase (deaminating) (OPMNHL)
   p-Hydroxyphenylethanolamine ⇌ (4-hydroxyphenyl)acetaldehyde + Ammonium  (cytosol)
   Genes: BE41_RS15750 or WP_000174589.1

2. NADH:trimethylamine-N-oxide oxidoreductase, irreversible (FTMAORi)
   FAD + H2O + trimethylamine → FADH2 + H+ + Trimethylamine N-oxide  (cytosol)
   Genes: BE41_RS12540 or BE41_RS05810

3. NADH:trimethylamine-N-oxide oxidorductase, irreversible (NTMAORi)
   2 H+ + NADH + Trimethylamine N-oxide → H2O + NAD+ + trimethylamine  (cytosol)
   Genes: BE41_RS05810 or BE41_RS12540